# Biosynthesis of secondary metabolites - Thalassovita mediterranea (part 2 of 2)
KEGG pathway tmd01110
Organism: Thalassovita mediterranea (Prokaryotes > Bacteria > Alphaproteobacteria > Thalassovita)
Genes are placed on KEGG's reference pathway by orthology. The organism may not use every step.

Further reactions
  trans,trans-Farnesyl diphosphate <=> di-trans,poly-cis-Undecaprenyl diphosphate. trans,trans-Farnesyl diphosphate + 8 Isopentenyl diphosphate <=> di-trans,poly-cis-Undecaprenyl diphosphate + 8 Diphosphate (R06447, EC 2.5.1.31). Catalysed by undecaprenyl diphosphate synthase: KUV46_13585.
  trans,trans-Farnesyl diphosphate <=> all-trans-Octaprenyl diphosphate. trans,trans-Farnesyl diphosphate + 5 Isopentenyl diphosphate <=> all-trans-Octaprenyl diphosphate + 5 Diphosphate (R09248, EC 2.5.1.90). Catalysed by octaprenyl-diphosphate synthase: KUV46_01140.
  Acyl-carrier protein + Malonyl-CoA <=> Malonyl-[acyl-carrier protein]. Malonyl-CoA + Acyl-carrier protein <=> CoA + Malonyl-[acyl-carrier protein] (R01626, EC 2.3.1.39). Catalysed by [acyl-carrier-protein] S-malonyltransferase: fabD (KUV46_14725).
  Acetyl-CoA <=> Malonyl-CoA. ATP + Acetyl-CoA + HCO3- <=> ADP + Orthophosphate + Malonyl-CoA (R00742, EC 6.4.1.2). Catalysed by acetyl-CoA carboxylase, biotin carboxylase subunit: accC (KUV46_14430); acetyl-CoA carboxylase carboxyl transferase subunit alpha: KUV46_04575; acetyl-CoA carboxylase carboxyl transferase subunit beta: KUV46_06335; acetyl-CoA carboxylase biotin carboxyl carrier protein: accB (KUV46_14425).
  Acetaldehyde <=> Acetate. Acetaldehyde + NAD+ + H2O <=> Acetate + NADH + H+ (R00710, EC 1.2.1.3). Catalysed by aldehyde dehydrogenase (NAD+): KUV46_03595.
  Acetate <=> Acetyl-CoA. ATP + Acetate + CoA <=> AMP + Diphosphate + Acetyl-CoA (R00235, EC 6.2.1.1). Catalysed by acetyl-CoA synthetase: acs (KUV46_15410).
  Acetaldehyde <=> Acetate. Acetaldehyde + NADP+ + H2O <=> Acetate + NADPH + H+ (R00711, EC 1.2.1.-). Catalysed by aldehyde dehydrogenase: KUV46_02935.
  Malonyl-CoA <=> Dodecanoyl-[acyl-carrier protein]. Malonyl-CoA + Acetyl-CoA <=> Dodecanoyl-[acyl-carrier protein] (R11671). Catalysed by 3-oxoacyl-[acyl-carrier protein] reductase: KUV46_06360, KUV46_11230, KUV46_11265, fabG (KUV46_14720); enoyl-[acyl-carrier protein] reductase I: KUV46_07075; [acyl-carrier-protein] S-malonyltransferase: fabD.
  L-Aspartate <=> Oxaloacetate. L-Aspartate + 2-Oxoglutarate <=> Oxaloacetate + L-Glutamate (R00355, EC 2.6.1.1). Catalysed by aspartate aminotransferase: KUV46_04370.
  Pyruvate <=> Phosphoenolpyruvate. ATP + Pyruvate <=> ADP + Phosphoenolpyruvate (R00200, EC 2.7.1.40). Catalysed by pyruvate kinase: pyk (KUV46_05540).
  Pyruvate <=> Acetyl-CoA. Pyruvate + CoA + NAD+ <=> Acetyl-CoA + CO2 + NADH + H+ (R00209, EC 1.2.1.104). Catalysed by pyruvate dehydrogenase E1 component subunit alpha: pdhA (KUV46_13455); pyruvate dehydrogenase E1 component subunit beta: KUV46_13450; pyruvate dehydrogenase E1 component: KUV46_00540; dihydrolipoyl dehydrogenase: lpdA, KUV46_06795; pyruvate dehydrogenase E2 component (dihydrolipoyllysine-residue acetyltransferase): KUV46_13440.
  Sinapyl alcohol <=> Syringyl lignin (R03919, EC 1.11.1.21). Catalysed by catalase-peroxidase: katG (KUV46_12160).
  3,4-Dihydroxy-L-phenylalanine <=> Dopamine. 3,4-Dihydroxy-L-phenylalanine <=> Dopamine + CO2 (R02080, EC 4.1.1.28). Catalysed by aromatic-L-amino-acid/L-tryptophan decarboxylase: KUV46_14135.
  L-Tyrosine <=> 3-(4-Hydroxyphenyl)pyruvate. L-Tyrosine + 2-Oxoglutarate <=> 3-(4-Hydroxyphenyl)pyruvate + L-Glutamate (R00734, EC 2.6.1.1, 2.6.1.9). Catalysed by aspartate aminotransferase: KUV46_04370; histidinol-phosphate aminotransferase: hisC.
  L-Tyrosine <=> Tyramine. L-Tyrosine <=> Tyramine + CO2 (R00736, EC 4.1.1.28). Catalysed by aromatic-L-amino-acid/L-tryptophan decarboxylase: KUV46_14135.
  Coniferyl alcohol <=> Guaiacyl lignin (R02596, EC 1.11.1.21). Catalysed by catalase-peroxidase: katG.
  4-Coumaryl alcohol <=> p-Hydroxyphenyl lignin (R04007, EC 1.11.1.21). Catalysed by catalase-peroxidase: katG.
  Dimethylallyl diphosphate <=> tRNA containing 6-isopentenyladenosine. Dimethylallyl diphosphate + tRNA adenine <=> Diphosphate + tRNA containing 6-isopentenyladenosine (R01122, EC 2.5.1.75). Catalysed by tRNA dimethylallyltransferase: miaA (KUV46_02655).
  Dimethylallyl diphosphate <=> 1-Hydroxy-2-methyl-2-butenyl 4-diphosphate. Dimethylallyl diphosphate + 2 Oxidized ferredoxin + H2O <=> 1-Hydroxy-2-methyl-2-butenyl 4-diphosphate + 2 Reduced ferredoxin + 2 H+ (R08210, EC 1.17.7.4). Catalysed by 4-hydroxy-3-methylbut-2-en-1-yl diphosphate reductase: ispH.
  Isochorismate <=> Salicylate. Isochorismate <=> Salicylate + Pyruvate (R06602, EC 4.2.99.21). Catalysed by isochorismate pyruvate lyase: KUV46_15395.
  Diacetyl <=> (S)-Acetoin. Diacetyl + NADH + H+ <=> (S)-Acetoin + NAD+ (R09078, EC 1.1.1.304). Catalysed by meso-butanediol dehydrogenase / (S,S)-butanediol dehydrogenase / diacetyl reductase: KUV46_04125.
  L-Valine <=> 3-Methyl-2-oxobutanoic acid. L-Valine + H2O + NAD+ <=> 3-Methyl-2-oxobutanoic acid + Ammonia + NADH + H+ (R01434, EC 1.4.1.9). Catalysed by leucine dehydrogenase: KUV46_12895.
  L-Isoleucine <=> (S)-3-Methyl-2-oxopentanoic acid. L-Isoleucine + NAD+ + H2O <=> (S)-3-Methyl-2-oxopentanoic acid + Ammonia + NADH + H+ (R02196, EC 1.4.1.9). Catalysed by leucine dehydrogenase: KUV46_12895.
  2-Oxoglutarate <=> Succinyl-CoA. 2-Oxoglutarate + CoA + NAD+ <=> Succinyl-CoA + CO2 + NADH + H+ (R08549, EC 1.2.1.105). Catalysed by 2-oxoglutarate dehydrogenase E1 component: KUV46_05550; dihydrolipoyl dehydrogenase: lpdA, KUV46_06795; 2-oxoglutarate dehydrogenase E2 component (dihydrolipoamide succinyltransferase): odhB (KUV46_05545).
  L-Glutamate <=> 2-Oxoglutarate. 2 L-Glutamate + NADP+ <=> L-Glutamine + 2-Oxoglutarate + NADPH + H+ (R00114, EC 1.4.1.13). Catalysed by glutamate synthase (NADPH) large chain: gltB (KUV46_08150); glutamate synthase (NADPH) small chain: KUV46_08145.
  L-Glutamate <=> L-Glutamyl 5-phosphate. ATP + L-Glutamate <=> ADP + L-Glutamyl 5-phosphate (R00239, EC 2.7.2.11). Catalysed by glutamate 5-kinase: proB (KUV46_02975).
  L-Glutamate <=> N-Acetyl-L-glutamate. Acetyl-CoA + L-Glutamate <=> CoA + N-Acetyl-L-glutamate (R00259, EC 2.3.1.1). Catalysed by glutamate N-acetyltransferase / amino-acid N-acetyltransferase: argJ (KUV46_05310).
  N-Acetyl-L-glutamate <=> N-Acetyl-L-glutamate 5-phosphate. ATP + N-Acetyl-L-glutamate <=> ADP + N-Acetyl-L-glutamate 5-phosphate (R02649, EC 2.7.2.8). Catalysed by acetylglutamate kinase: argB (KUV46_09230).
  L-Glutamate + L-Aspartate 4-semialdehyde <=> 2-Oxoglutarate + L-2,4-Diaminobutanoate (R06977, EC 2.6.1.76). Catalysed by diaminobutyrate-2-oxoglutarate transaminase: ectB (KUV46_03400), KUV46_10960.
  Uroporphyrinogen I <=> Coproporphyrinogen I. Uroporphyrinogen I <=> Coproporphyrinogen I + 4 CO2 (R04972, EC 4.1.1.37). Catalysed by uroporphyrinogen decarboxylase: hemE.
  Heme <=> Heme O. Heme + H2O + trans,trans-Farnesyl diphosphate <=> Heme O + Diphosphate (R07411, EC 2.5.1.141). Catalysed by heme o synthase: cyoE (KUV46_14060).
  Heme O <=> Heme A. Heme O + H2O + 2 Acceptor <=> Heme A + 2 Reduced acceptor (R07412, EC 1.17.99.9). Catalysed by heme a synthase: KUV46_13830.
  3-Phospho-D-glycerate <=> 3-Phospho-D-glyceroyl phosphate. ATP + 3-Phospho-D-glycerate <=> ADP + 3-Phospho-D-glyceroyl phosphate (R01512, EC 2.7.2.3). Catalysed by phosphoglycerate kinase: KUV46_05400.
  3-Phospho-D-glycerate <=> 3-Phosphonooxypyruvate. 3-Phospho-D-glycerate + NAD+ <=> 3-Phosphonooxypyruvate + NADH + H+ (R01513, EC 1.1.1.95). Catalysed by D-3-phosphoglycerate dehydrogenase / 2-oxoglutarate reductase: serA (KUV46_04840).
  L-Serine <=> Pyruvate. L-Serine <=> Pyruvate + Ammonia (R00220, EC 4.3.1.17, 4.3.1.19). Catalysed by L-serine dehydratase: KUV46_12190; threonine dehydratase: KUV46_00475, KUV46_07825.
  L-Serine <=> O-Phospho-L-serine. O-Phospho-L-serine + H2O <=> L-Serine + Orthophosphate (R00582, EC 3.1.3.3). Catalysed by phosphoserine phosphatase: serB (KUV46_02660).
  O-Phospho-L-serine <=> 3-Phosphonooxypyruvate. O-Phospho-L-serine + 2-Oxoglutarate <=> 3-Phosphonooxypyruvate + L-Glutamate (R04173, EC 2.6.1.52). Catalysed by phosphoserine aminotransferase: KUV46_04835.
  L-Cystathionine <=> L-Cysteine. L-Cystathionine + H2O <=> L-Cysteine + Ammonia + 2-Oxobutanoate (R01001, EC 4.4.1.1). Catalysed by cystathionine gamma-lyase: KUV46_06395.
  L-Cystathionine <=> L-Homocysteine. L-Cystathionine + H2O <=> L-Homocysteine + Ammonia + Pyruvate (R01286, EC 4.4.1.13). Catalysed by cysteine-S-conjugate beta-lyase: metC (KUV46_13110).
  L-Homocysteine <=> L-Methionine. 5-Methyltetrahydrofolate + L-Homocysteine <=> Tetrahydrofolate + L-Methionine (R00946, EC 2.1.1.13). Catalysed by 5-methyltetrahydrofolate--homocysteine methyltransferase: metH (KUV46_03495).
  2-(2'-Methylthio)ethylmalic acid <=> 3-(2'-Methylthio)ethylmalic acid (R08620, EC 4.2.1.170). Catalysed by 3-isopropylmalate/(R)-2-methylmalate dehydratase large subunit: leuC.
  2-Oxo-5-methylthiopentanoic acid <=> Homomethionine. 2-Oxo-5-methylthiopentanoic acid + L-Amino acid <=> Homomethionine + 2-Oxo acid (R08622, EC 2.6.1.-). Catalysed by branched-chain amino acid aminotransferase: KUV46_07310, KUV46_09505.
  2-Phospho-D-glycerate <=> Phosphoenolpyruvate. 2-Phospho-D-glycerate <=> Phosphoenolpyruvate + H2O (R00658, EC 4.2.1.11). Catalysed by enolase 1/2/3: eno (KUV46_13465).
  2-Phospho-D-glycerate <=> 3-Phospho-D-glycerate (R01518, EC 5.4.2.11). Catalysed by 2,3-bisphosphoglycerate-dependent phosphoglycerate mutase: gpmA (KUV46_05440).
  Ammonia <=> L-Glutamine. L-Glutamine + H2O <=> L-Glutamate + Ammonia (R00256, EC 3.5.1.2, 6.3.5.5). Catalysed by carbamoyl-phosphate synthase large subunit: carB; carbamoyl-phosphate synthase small subunit: carA; phosphoribosylformylglycinamidine synthase subunit PurQ / glutaminase: purQ (KUV46_02310).
  L-Proline <=> (S)-1-Pyrroline-5-carboxylate. L-Proline + NAD+ <=> (S)-1-Pyrroline-5-carboxylate + NADH + H+ (R01248, EC 1.5.1.2). Catalysed by pyrroline-5-carboxylate reductase: proC (KUV46_09450).
  L-Proline <=> (S)-1-Pyrroline-5-carboxylate. L-Proline + NADP+ <=> (S)-1-Pyrroline-5-carboxylate + NADPH + H+ (R01251, EC 1.5.1.2). Catalysed by pyrroline-5-carboxylate reductase: proC.
  L-Proline <=> (S)-1-Pyrroline-5-carboxylate. L-Proline + Quinone <=> (S)-1-Pyrroline-5-carboxylate + Hydroquinone (R01253, EC 1.5.5.2). Catalysed by RHH-type transcriptional regulator, proline utilization regulon repressor / proline dehydrogenase / delta 1-pyrroline-5-carboxylate dehydrogenase: putA (KUV46_06825).
  ATP + Glycerol <=> ADP + sn-Glycerol 3-phosphate (R00847, EC 2.7.1.30). Catalysed by glycerol kinase: glpK (KUV46_13140).
  Links 1-Acylglycerol and Glycerol. 1-Acylglycerol + H2O <=> Glycerol + Fatty acid (R01351, EC 3.1.1.23). Catalysed by acylglycerol lipase: KUV46_09335.
  Links D-Glyceraldehyde and D-Glycerate. D-Glyceraldehyde + NAD+ + H2O <=> D-Glycerate + NADH + H+ (R01752, EC 1.2.1.3). Catalysed by aldehyde dehydrogenase (NAD+): KUV46_03595.
  Phosphatidylserine <=> Phosphatidylethanolamine. Phosphatidylserine <=> Phosphatidylethanolamine + CO2 (R02055, EC 4.1.1.65). Catalysed by phosphatidylserine decarboxylase: KUV46_13840.
  Phosphatidate <=> CDP-diacylglycerol. CTP + Phosphatidate <=> Diphosphate + CDP-diacylglycerol (R01799, EC 2.7.7.41). Catalysed by phosphatidate cytidylyltransferase: KUV46_13580.
  Phosphatidate <=> 1-Acyl-sn-glycerol 3-phosphate. Phosphatidate + CoA <=> 1-Acyl-sn-glycerol 3-phosphate + Acyl-CoA (R02241, EC 2.3.1.51). Catalysed by 1-acyl-sn-glycerol-3-phosphate acyltransferase: KUV46_05505, KUV46_13260.
  ADP <=> ATP. ATP + NDP <=> ADP + Nucleoside triphosphate (R00331, EC 2.7.4.6). Catalysed by nucleoside-diphosphate kinase: ndk (KUV46_14515).
  L-Glutamate 5-semialdehyde <=> L-Glutamyl 5-phosphate. L-Glutamate 5-semialdehyde + Orthophosphate + NADP+ <=> L-Glutamyl 5-phosphate + NADPH + H+ (R03313, EC 1.2.1.41). Catalysed by glutamate-5-semialdehyde dehydrogenase: KUV46_02200.
  N-Acetyl-L-glutamate 5-semialdehyde <=> N-Acetyl-L-glutamate 5-phosphate. N-Acetyl-L-glutamate 5-semialdehyde + Orthophosphate + NADP+ <=> N-Acetyl-L-glutamate 5-phosphate + NADPH + H+ (R03443, EC 1.2.1.38). Catalysed by N-acetyl-gamma-glutamyl-phosphate reductase: argC (KUV46_13810).
  L-Ornithine <=> Putrescine. L-Ornithine <=> Putrescine + CO2 (R00670, EC 4.1.1.17). Catalysed by ornithine decarboxylase: KUV46_13115.
  sn-Glycerol 3-phosphate <=> Glycerone phosphate. sn-Glycerol 3-phosphate + NAD+ <=> Glycerone phosphate + NADH + H+ (R00842, EC 1.1.1.94). Catalysed by glycerol-3-phosphate dehydrogenase (NAD(P)+): KUV46_05050.
  sn-Glycerol 3-phosphate <=> Glycerone phosphate. sn-Glycerol 3-phosphate + NADP+ <=> Glycerone phosphate + NADPH + H+ (R00844, EC 1.1.1.94). Catalysed by glycerol-3-phosphate dehydrogenase (NAD(P)+): KUV46_05050.
  sn-Glycerol 3-phosphate <=> 1-Acyl-sn-glycerol 3-phosphate. Acyl phosphate + sn-Glycerol 3-phosphate <=> 1-Acyl-sn-glycerol 3-phosphate + Orthophosphate (R12241, EC 2.3.1.275). Catalysed by acyl phosphate:glycerol-3-phosphate acyltransferase: plsY (KUV46_14665).
  D-Ribulose 5-phosphate <=> D-Xylulose 5-phosphate (R01529, EC 5.1.3.1). Catalysed by ribulose-phosphate 3-epimerase: rpe (KUV46_05130).
  2-Polyprenyl-6-methoxyphenol <=> 2-Polyprenyl-6-methoxy-1,4-benzoquinone. 2-Polyprenyl-6-methoxyphenol + Oxygen <=> 2-Polyprenyl-6-methoxy-1,4-benzoquinone + H2O (R08773, EC 1.14.13.-). Catalysed by 2-octaprenyl-6-methoxyphenol hydroxylase: KUV46_06185.
  2-Polyprenyl-6-methoxy-1,4-benzoquinone <=> 2-Polyprenyl-3-methyl-6-methoxy-1,4-benzoquinone. 2-Polyprenyl-6-methoxy-1,4-benzoquinone + S-Adenosyl-L-methionine <=> 2-Polyprenyl-3-methyl-6-methoxy-1,4-benzoquinone + S-Adenosyl-L-homocysteine (R08774). Catalysed by demethylmenaquinone methyltransferase / 2-methoxy-6-polyprenyl-1,4-benzoquinol methylase: ubiE.
  D-Fructose 1,6-bisphosphate <=> Glycerone phosphate + D-Glyceraldehyde 3-phosphate (R01068, EC 4.1.2.13). Catalysed by fructose-bisphosphate aldolase, class I: KUV46_05395.
  D-Glyceraldehyde 3-phosphate <=> Glycerone phosphate (R01015, EC 5.3.1.1). Catalysed by triosephosphate isomerase (TIM): tpiA (KUV46_13485).
  D-Glyceraldehyde 3-phosphate <=> 3-Phospho-D-glyceroyl phosphate. D-Glyceraldehyde 3-phosphate + Orthophosphate + NAD+ <=> 3-Phospho-D-glyceroyl phosphate + NADH + H+ (R01061, EC 1.2.1.12). Catalysed by glyceraldehyde 3-phosphate dehydrogenase (phosphorylating): gap (KUV46_05405).
  D-Glyceraldehyde 3-phosphate + D-Fructose 6-phosphate <=> D-Erythrose 4-phosphate + D-Xylulose 5-phosphate. D-Fructose 6-phosphate + D-Glyceraldehyde 3-phosphate <=> D-Erythrose 4-phosphate + D-Xylulose 5-phosphate (R01067, EC 2.2.1.1). Catalysed by transketolase: tkt (KUV46_05415), KUV46_07650.
  D-Glyceraldehyde 3-phosphate + Sedoheptulose 7-phosphate <=> D-Xylulose 5-phosphate + D-Ribose 5-phosphate. Sedoheptulose 7-phosphate + D-Glyceraldehyde 3-phosphate <=> D-Ribose 5-phosphate + D-Xylulose 5-phosphate (R01641, EC 2.2.1.1). Catalysed by transketolase: tkt, KUV46_07650.
  D-Ribose 5-phosphate <=> 5-Phospho-alpha-D-ribose 1-diphosphate. ATP + D-Ribose 5-phosphate <=> AMP + 5-Phospho-alpha-D-ribose 1-diphosphate (R01049, EC 2.7.6.1). Catalysed by ribose-phosphate pyrophosphokinase: KUV46_09435.
  D-Ribose 5-phosphate <=> D-Ribulose 5-phosphate (R01056, EC 5.3.1.6). Catalysed by ribose 5-phosphate isomerase A: rpiA (KUV46_13905).
  D-Glyceraldehyde 3-phosphate + Sedoheptulose 7-phosphate <=> D-Erythrose 4-phosphate + D-Fructose 6-phosphate. Sedoheptulose 7-phosphate + D-Glyceraldehyde 3-phosphate <=> D-Erythrose 4-phosphate + D-Fructose 6-phosphate (R08575, EC 2.2.1.2). Catalysed by transaldolase: fsa (KUV46_05700).
  D-Fructose 6-phosphate <=> D-Fructose 1,6-bisphosphate. D-Fructose 1,6-bisphosphate + H2O <=> D-Fructose 6-phosphate + Orthophosphate (R00762, EC 3.1.3.11). Catalysed by fructose-1,6-bisphosphatase II / sedoheptulose-1,7-bisphosphatase: glpX (KUV46_13785).
  2-Oxoadipate <=> Glutaryl-CoA. 2-Oxoadipate + CoA + NAD+ <=> Glutaryl-CoA + CO2 + NADH + H+ (R01933, EC 1.2.1.-). Catalysed by dihydrolipoyl dehydrogenase: lpdA, KUV46_06795; 2-oxoglutarate dehydrogenase E2 component (dihydrolipoamide succinyltransferase): odhB.
  Indole <=> L-Tryptophan. L-Serine + Indole <=> L-Tryptophan + H2O (R00674, EC 4.2.1.20). Catalysed by tryptophan synthase alpha chain: trpA; tryptophan synthase beta chain: trpB.
  Agmatine <=> N-Carbamoylputrescine. Agmatine + H2O <=> N-Carbamoylputrescine + Ammonia (R01416, EC 3.5.3.12). Catalysed by agmatine deiminase: KUV46_06775.
  Propanoyl-CoA <=> (S)-Methylmalonyl-CoA. ATP + Propanoyl-CoA + HCO3- <=> ADP + Orthophosphate + (S)-Methylmalonyl-CoA (R01859, EC 6.4.1.3). Catalysed by propionyl-CoA carboxylase alpha subunit: KUV46_00845; propionyl-CoA carboxylase beta subunit: KUV46_00950.
  Prephenate <=> 3-(4-Hydroxyphenyl)pyruvate. Prephenate + NAD+ <=> 3-(4-Hydroxyphenyl)pyruvate + CO2 + NADH + H+ (R01728, EC 1.3.1.12). Catalysed by cyclohexadieny/prephenate dehydrogenase: KUV46_03940.
  Isocitrate <=> Oxalosuccinate. Isocitrate + NADP+ <=> Oxalosuccinate + NADPH + H+ (R01899, EC 1.1.1.42). Catalysed by isocitrate dehydrogenase: KUV46_08645.
  Oxalosuccinate <=> 2-Oxoglutarate. Oxalosuccinate <=> 2-Oxoglutarate + CO2 (R00268, EC 1.1.1.42). Catalysed by isocitrate dehydrogenase: KUV46_08645.
  (S)-Malate <=> Fumarate. (S)-Malate <=> Fumarate + H2O (R01082, EC 4.2.1.2). Catalysed by fumarate hydratase, class II: fumC (KUV46_02805).
  D-Glucose 1-phosphate <=> alpha-D-Glucose 6-phosphate (R00959, EC 5.4.2.2). Catalysed by phosphomannomutase / phosphoglucomutase: KUV46_05685.
  alpha-D-Glucose 6-phosphate <=> beta-D-Glucose 6-phosphate (R02739, EC 5.3.1.9). Catalysed by glucose-6-phosphate isomerase: pgi (KUV46_15450).
  beta-D-Glucose 6-phosphate <=> D-Glucono-1,5-lactone 6-phosphate. beta-D-Glucose 6-phosphate + NADP+ <=> D-Glucono-1,5-lactone 6-phosphate + NADPH + H+ (R02736, EC 1.1.1.363, 1.1.1.49). Catalysed by glucose-6-phosphate 1-dehydrogenase: zwf (KUV46_10625).
  D-Glucono-1,5-lactone 6-phosphate <=> 6-Phospho-D-gluconate. D-Glucono-1,5-lactone 6-phosphate + H2O <=> 6-Phospho-D-gluconate (R02035, EC 3.1.1.31). Catalysed by 6-phosphogluconolactonase: pgl (KUV46_15445).
  beta-D-Glucose 6-phosphate <=> D-Glucono-1,5-lactone 6-phosphate. beta-D-Glucose 6-phosphate + NAD+ <=> D-Glucono-1,5-lactone 6-phosphate + NADH + H+ (R10907, EC 1.1.1.363). Catalysed by glucose-6-phosphate 1-dehydrogenase: zwf.
  alpha-D-Glucose 6-phosphate <=> beta-D-Fructose 6-phosphate (R02740, EC 5.3.1.9). Catalysed by glucose-6-phosphate isomerase: pgi.
  alpha-D-Glucose 6-phosphate <=> D-Fructose 6-phosphate (R13199, EC 5.3.1.9). Catalysed by glucose-6-phosphate isomerase: pgi.
  D-Glucose 1-phosphate <=> D-Glucose 6-phosphate (R08639, EC 5.4.2.2). Catalysed by phosphomannomutase / phosphoglucomutase: KUV46_05685.
  D-Glucose 6-phosphate <=> D-Glucose. ATP + D-Glucose <=> ADP + D-Glucose 6-phosphate (R00299, EC 2.7.1.2). Catalysed by glucokinase: KUV46_10615.
  D-Glucono-1,5-lactone <=> D-Gluconic acid. D-Glucono-1,5-lactone + H2O <=> D-Gluconic acid (R01519, EC 3.1.1.17). Catalysed by gluconolactonase: KUV46_02715.
  D-Glucose 6-phosphate <=> D-Fructose 6-phosphate (R00771, EC 5.3.1.9). Catalysed by glucose-6-phosphate isomerase: pgi.
  1D-myo-Inositol 3-phosphate <=> myo-Inositol. 1D-myo-Inositol 3-phosphate + H2O <=> myo-Inositol + Orthophosphate (R01187, EC 3.1.3.25). Catalysed by myo-inositol-1(or 4)-monophosphatase: KUV46_05365, KUV46_14125.
  L-Homoserine <=> O-Succinyl-L-homoserine. Succinyl-CoA + L-Homoserine <=> CoA + O-Succinyl-L-homoserine (R01777, EC 2.3.1.46). Catalysed by homoserine O-acetyltransferase/O-succinyltransferase: KUV46_03925, KUV46_08595.
  Succinate <=> Succinyl-CoA. ATP + Succinate + CoA <=> ADP + Orthophosphate + Succinyl-CoA (R00405, EC 6.2.1.5). Catalysed by succinyl-CoA synthetase alpha subunit: sucD (KUV46_05555); succinyl-CoA synthetase beta subunit: sucC (KUV46_05560).
  Succinate <=> Fumarate. Quinone + Succinate <=> Hydroquinone + Fumarate (R02164, EC 1.3.5.1). Catalysed by succinate dehydrogenase flavoprotein subunit: sdhA (KUV46_05655); succinate dehydrogenase iron-sulfur subunit: KUV46_05645; succinate dehydrogenase cytochrome b subunit: sdhC (KUV46_05665); succinate dehydrogenase membrane anchor subunit: sdhD (KUV46_05660).
  L-Threonine <=> Glycine. L-Threonine <=> Glycine + Acetaldehyde (R00751, EC 4.1.2.48). Catalysed by threonine aldolase: KUV46_04400.
  L-Threonine <=> 2-Oxobutanoate. L-Threonine <=> 2-Oxobutanoate + Ammonia (R00996, EC 4.3.1.19). Catalysed by threonine dehydratase: KUV46_00475, KUV46_07825.
  Fe-coproporphyrin III <=> Coproporphyrin III. Fe-coproporphyrin III + 2 H+ <=> Coproporphyrin III + Fe2+ (R11329, EC 4.99.1.9). Catalysed by protoporphyrin/coproporphyrin ferrochelatase: hemH.
  Aminofructose 6-phosphate <=> Iminoerythrose 4-phosphate. Aminofructose 6-phosphate + D-Ribose 5-phosphate <=> Iminoerythrose 4-phosphate + Sedoheptulose 7-phosphate (R06590, EC 2.2.1.1). Catalysed by transketolase: tkt, KUV46_07650.
  AMP <=> ADP. ATP + AMP <=> 2 ADP (R00127, EC 2.7.4.3). Catalysed by adenylate kinase: KUV46_00195.
  IMP <=> 1-(5'-Phosphoribosyl)-5-formamido-4-imidazolecarboxamide. IMP + H2O <=> 1-(5'-Phosphoribosyl)-5-formamido-4-imidazolecarboxamide (R01127, EC 3.5.4.10). Catalysed by phosphoribosylaminoimidazolecarboxamide formyltransferase / IMP cyclohydrolase: purH (KUV46_05115).
  IMP <=> Xanthosine 5'-phosphate. IMP + NAD+ + H2O <=> Xanthosine 5'-phosphate + NADH + H+ (R01130, EC 1.1.1.205). Catalysed by IMP dehydrogenase: guaB (KUV46_15195).
  Xanthosine 5'-phosphate <=> Xanthine. Xanthosine 5'-phosphate + Diphosphate <=> Xanthine + 5-Phospho-alpha-D-ribose 1-diphosphate (R02142, EC 2.4.2.8). Catalysed by hypoxanthine phosphoribosyltransferase: KUV46_05485.
  Xanthosine 5'-phosphate <=> Xanthosine. Xanthosine 5'-phosphate + H2O <=> Xanthosine + Orthophosphate (R02719, EC 3.1.3.5). Catalysed by 5'/3'-nucleotidase: surE (KUV46_14200).
  L-Asparagine <=> L-Aspartate. L-Asparagine + H2O <=> L-Aspartate + Ammonia (R00485, EC 3.5.1.1). Catalysed by L-asparaginase / beta-aspartyl-peptidase: KUV46_05625, KUV46_12575.
  Sulfate <=> Adenylyl sulfate. ATP + Sulfate <=> Diphosphate + Adenylyl sulfate (R00529, EC 2.7.7.4). Catalysed by bifunctional enzyme CysN/CysC: cysN (KUV46_07640); sulfate adenylyltransferase subunit 2: cysD (KUV46_07635), KUV46_12985.
  Ethanol <=> Acetaldehyde. Ethanol + NAD+ <=> Acetaldehyde + NADH + H+ (R00754, EC 1.1.1.1). Catalysed by S-(hydroxymethyl)glutathione dehydrogenase / alcohol dehydrogenase: KUV46_03450, KUV46_11410.
  5-Phosphoribosylamine <=> 5-Phospho-alpha-D-ribose 1-diphosphate. 5-Phosphoribosylamine + Diphosphate + L-Glutamate <=> L-Glutamine + 5-Phospho-alpha-D-ribose 1-diphosphate + H2O (R01072, EC 2.4.2.14). Catalysed by amidophosphoribosyltransferase: purF (KUV46_14790).
  L-Leucine <=> 4-Methyl-2-oxopentanoate. L-Leucine + H2O + NAD+ <=> 4-Methyl-2-oxopentanoate + Ammonia + NADH + H+ (R01088, EC 1.4.1.9). Catalysed by leucine dehydrogenase: KUV46_12895.
  L-Leucine <=> 4-Methyl-2-oxopentanoate. L-Leucine + 2-Oxoglutarate <=> 4-Methyl-2-oxopentanoate + L-Glutamate (R01090, EC 2.6.1.42). Catalysed by branched-chain amino acid aminotransferase: KUV46_07310, KUV46_09505.
  Butanoyl-CoA <=> Crotonoyl-CoA. Butanoyl-CoA + FAD <=> FADH2 + Crotonoyl-CoA (R01175, EC 1.3.8.7). Catalysed by acyl-CoA dehydrogenase: KUV46_01295, KUV46_03185, KUV46_09665, KUV46_10335, KUV46_11345, KUV46_11875, KUV46_12540, KUV46_14370.
  beta-D-Glucose <=> beta-D-Glucose 6-phosphate. ATP + beta-D-Glucose <=> ADP + beta-D-Glucose 6-phosphate (R01600, EC 2.7.1.2). Catalysed by glucokinase: KUV46_10615.
  Apo-[acyl-carrier protein] <=> Acyl-carrier protein. CoA + Apo-[acyl-carrier protein] <=> Adenosine 3',5'-bisphosphate + Acyl-carrier protein (R01625, EC 2.7.8.7). Catalysed by holo-[acyl-carrier protein] synthase: acpS (KUV46_12680).
  alpha-D-Glucose <=> alpha-D-Glucose 6-phosphate. ATP + alpha-D-Glucose <=> ADP + alpha-D-Glucose 6-phosphate (R01786, EC 2.7.1.2). Catalysed by glucokinase: KUV46_10615.
  (S)-3-Hydroxybutanoyl-CoA <=> Acetoacetyl-CoA. (S)-3-Hydroxybutanoyl-CoA + NAD+ <=> Acetoacetyl-CoA + NADH + H+ (R01975, EC 1.1.1.35). Catalysed by 3-hydroxyacyl-CoA dehydrogenase / enoyl-CoA hydratase / 3-hydroxybutyryl-CoA epimerase: KUV46_03020, KUV46_04255.
  N-Acetylornithine <=> N-Acetyl-L-glutamate 5-semialdehyde. N-Acetylornithine + 2-Oxoglutarate <=> N-Acetyl-L-glutamate 5-semialdehyde + L-Glutamate (R02283, EC 2.6.1.11). Catalysed by acetylornithine/N-succinyldiaminopimelate aminotransferase: KUV46_11335.
  (S)-3-Hydroxybutanoyl-CoA <=> Crotonoyl-CoA. (S)-3-Hydroxybutanoyl-CoA <=> Crotonoyl-CoA + H2O (R03026, EC 4.2.1.17). Catalysed by enoyl-CoA hydratase: KUV46_03700; 3-hydroxyacyl-CoA dehydrogenase / enoyl-CoA hydratase / 3-hydroxybutyryl-CoA epimerase: KUV46_03020, KUV46_04255.
  (S)-2-Methylbutanoyl-CoA <=> 2-Methylbut-2-enoyl-CoA. (S)-2-Methylbutanoyl-CoA + Acceptor <=> 2-Methylbut-2-enoyl-CoA + Reduced acceptor (R03172, EC 1.3.8.7). Catalysed by acyl-CoA dehydrogenase: KUV46_01295, KUV46_03185, KUV46_09665, KUV46_10335, KUV46_11345, KUV46_11875, KUV46_12540, KUV46_14370.
  (S,S)-Butane-2,3-diol <=> (S)-Acetoin. (S,S)-Butane-2,3-diol + NAD+ <=> (S)-Acetoin + NADH + H+ (R03707, EC 1.1.1.76). Catalysed by meso-butanediol dehydrogenase / (S,S)-butanediol dehydrogenase / diacetyl reductase: KUV46_04125.
  5-Phosphoribosylamine <=> 5'-Phosphoribosylglycinamide. ATP + 5-Phosphoribosylamine + Glycine <=> ADP + Orthophosphate + 5'-Phosphoribosylglycinamide (R04144, EC 6.3.4.13). Catalysed by phosphoribosylamine---glycine ligase: purD (KUV46_13990).
  5'-Phosphoribosylglycinamide <=> 5'-Phosphoribosyl-N-formylglycinamide. 10-Formyltetrahydrofolate + 5'-Phosphoribosylglycinamide <=> Tetrahydrofolate + 5'-Phosphoribosyl-N-formylglycinamide (R04325, EC 2.1.2.2). Catalysed by phosphoribosylglycinamide formyltransferase 1: purN (KUV46_14505).
  5'-Phosphoribosyl-N-formylglycinamide <=> 2-(Formamido)-N1-(5'-phosphoribosyl)acetamidine. ATP + 5'-Phosphoribosyl-N-formylglycinamide + L-Glutamine + H2O <=> ADP + Orthophosphate + 2-(Formamido)-N1-(5'-phosphoribosyl)acetamidine + L-Glutamate (R04463, EC 6.3.5.3). Catalysed by phosphoribosylformylglycinamidine synthase subunit PurS: purS (KUV46_08620); phosphoribosylformylglycinamidine synthase subunit PurQ / glutaminase: purQ; phosphoribosylformylglycinamidine synthase subunit PurL: purL (KUV46_02270).
  2-(Formamido)-N1-(5'-phosphoribosyl)acetamidine <=> Aminoimidazole ribotide. ATP + 2-(Formamido)-N1-(5'-phosphoribosyl)acetamidine <=> ADP + Orthophosphate + Aminoimidazole ribotide (R04208, EC 6.3.3.1). Catalysed by phosphoribosylformylglycinamidine cyclo-ligase: purM (KUV46_14500).
  Aminoimidazole ribotide <=> 5-Carboxyamino-1-(5-phospho-D-ribosyl)imidazole. ATP + Aminoimidazole ribotide + HCO3- <=> ADP + Orthophosphate + 5-Carboxyamino-1-(5-phospho-D-ribosyl)imidazole (R07404, EC 6.3.4.18). Catalysed by 5-(carboxyamino)imidazole ribonucleotide synthase: KUV46_04520.
  5-Carboxyamino-1-(5-phospho-D-ribosyl)imidazole <=> 1-(5-Phospho-D-ribosyl)-5-amino-4-imidazolecarboxylate (R07405, EC 5.4.99.18). Catalysed by 5-(carboxyamino)imidazole ribonucleotide mutase: purE (KUV46_04515).
  1-(5-Phospho-D-ribosyl)-5-amino-4-imidazolecarboxylate <=> 1-(5'-Phosphoribosyl)-5-amino-4-(N-succinocarboxamide)-imidazole. ATP + 1-(5-Phospho-D-ribosyl)-5-amino-4-imidazolecarboxylate + L-Aspartate <=> ADP + Orthophosphate + 1-(5'-Phosphoribosyl)-5-amino-4-(N-succinocarboxamide)-imidazole (R04591, EC 6.3.2.6). Catalysed by phosphoribosylaminoimidazole-succinocarboxamide synthase: KUV46_08610.
  1-(5'-Phosphoribosyl)-5-amino-4-(N-succinocarboxamide)-imidazole <=> 1-(5'-Phosphoribosyl)-5-amino-4-imidazolecarboxamide. 1-(5'-Phosphoribosyl)-5-amino-4-(N-succinocarboxamide)-imidazole <=> Fumarate + 1-(5'-Phosphoribosyl)-5-amino-4-imidazolecarboxamide (R04559, EC 4.3.2.2). Catalysed by adenylosuccinate lyase: purB (KUV46_09590).
  1-(5'-Phosphoribosyl)-5-amino-4-imidazolecarboxamide <=> 1-(5'-Phosphoribosyl)-5-formamido-4-imidazolecarboxamide. 10-Formyltetrahydrofolate + 1-(5'-Phosphoribosyl)-5-amino-4-imidazolecarboxamide <=> Tetrahydrofolate + 1-(5'-Phosphoribosyl)-5-formamido-4-imidazolecarboxamide (R04560, EC 2.1.2.3). Catalysed by phosphoribosylaminoimidazolecarboxamide formyltransferase / IMP cyclohydrolase: purH.
  (2S,3S)-3-Hydroxy-2-methylbutanoyl-CoA <=> 2-Methylacetoacetyl-CoA. (2S,3S)-3-Hydroxy-2-methylbutanoyl-CoA + NAD+ <=> 2-Methylacetoacetyl-CoA + NADH + H+ (R04203, EC 1.1.1.35). Catalysed by 3-hydroxyacyl-CoA dehydrogenase / enoyl-CoA hydratase / 3-hydroxybutyryl-CoA epimerase: KUV46_03020, KUV46_04255.
  (2S,3S)-3-Hydroxy-2-methylbutanoyl-CoA <=> 2-Methylbut-2-enoyl-CoA. (2S,3S)-3-Hydroxy-2-methylbutanoyl-CoA <=> 2-Methylbut-2-enoyl-CoA + H2O (R04204, EC 4.2.1.17). Catalysed by enoyl-CoA hydratase: KUV46_03700; 3-hydroxyacyl-CoA dehydrogenase / enoyl-CoA hydratase / 3-hydroxybutyryl-CoA epimerase: KUV46_03020, KUV46_04255.
  2-Octaprenyl-6-methoxy-1,4-benzoquinone <=> 2-Octaprenyl-3-methyl-6-methoxy-1,4-benzoquinone. 2-Octaprenyl-6-methoxy-1,4-benzoquinone + S-Adenosyl-L-methionine <=> 2-Octaprenyl-3-methyl-6-methoxy-1,4-benzoquinone + S-Adenosyl-L-homocysteine (R04990). Catalysed by demethylmenaquinone methyltransferase / 2-methoxy-6-polyprenyl-1,4-benzoquinol methylase: ubiE.
  2-Octaprenyl-3-methyl-5-hydroxy-6-methoxy-1,4-benzoquinone <=> Ubiquinone-8. 2-Octaprenyl-3-methyl-5-hydroxy-6-methoxy-1,4-benzoquinone + S-Adenosyl-L-methionine <=> Ubiquinone-8 + S-Adenosyl-L-homocysteine (R05614, EC 2.1.1.64). Catalysed by 2-polyprenyl-6-hydroxyphenyl methylase / 3-demethylubiquinone-9 3-methyltransferase: ubiG.
  Ethanol <=> Acetaldehyde. Ethanol + Ubiquinone <=> Acetaldehyde + Ubiquinol (R09479, EC 1.1.5.5). Catalysed by alcohol dehydrogenase (quinone), dehydrogenase subunit: KUV46_05025.
  meso-2,3-Butanediol <=> (R)-Acetoin. meso-2,3-Butanediol + NAD+ <=> (R)-Acetoin + NADH + H+ (R10505, EC 1.1.1.-). Catalysed by meso-butanediol dehydrogenase / (S,S)-butanediol dehydrogenase / diacetyl reductase: KUV46_04125.
  UDP-glucose <=> D-Glucose 1-phosphate. UTP + D-Glucose 1-phosphate <=> Diphosphate + UDP-glucose (R00289, EC 2.7.7.9). Catalysed by UTP--glucose-1-phosphate uridylyltransferase: galU (KUV46_00485).
  D-Fructose <=> D-Fructose 6-phosphate. ATP + D-Fructose <=> ADP + D-Fructose 6-phosphate (R00760, EC 2.7.1.4). Catalysed by fructokinase: KUV46_10330.
  Sucrose <=> D-Fructose. Sucrose + H2O <=> D-Fructose + D-Glucose (R00801, EC 3.2.1.20). Catalysed by alpha-glucosidase: KUV46_10860.
  UDP-glucose <=> alpha,alpha'-Trehalose 6-phosphate. UDP-glucose + alpha-D-Glucose 6-phosphate <=> UDP + alpha,alpha'-Trehalose 6-phosphate (R02737, EC 2.4.1.15). Catalysed by trehalose 6-phosphate synthase: KUV46_01550.
  alpha,alpha'-Trehalose 6-phosphate <=> alpha,alpha-Trehalose. alpha,alpha'-Trehalose 6-phosphate + H2O <=> alpha,alpha-Trehalose + Orthophosphate (R02778, EC 3.1.3.12). Catalysed by trehalose 6-phosphate phosphatase: otsB (KUV46_01555).
  Prephytoene diphosphate <=> all-trans-Phytoene + Diphosphate (R07270, EC 2.5.1.32). Catalysed by 15-cis-phytoene synthase: KUV46_14320.
  Enzyme N6-(dihydrolipoyl)lysine + NAD+ <=> Enzyme N6-(lipoyl)lysine + NADH + H+ (R07618, EC 1.8.1.4). Catalysed by dihydrolipoyl dehydrogenase: lpdA, KUV46_06795.

Other genes on the map
  ppdK (KUV46_01100): pyruvate, phosphate dikinase [K01006; EC 2.7.9.1]
  plsX (KUV46_13165): phosphate acyltransferase PlsX [K03621; EC 2.3.1.274]
  aguB (KUV46_06780): N-carbamoylputrescine amidase [K12251; EC 3.5.1.53]

Modules complete in this genome
  Valine/isoleucine biosynthesis, pyruvate => valine / 2-oxobutanoate => isoleucine (M00019)
  Cysteine biosynthesis, serine => cysteine (M00021)
  Shikimate pathway, phosphoenolpyruvate + erythrose-4P => chorismate (M00022)
  Tryptophan biosynthesis, chorismate => tryptophan (M00023)
  Threonine biosynthesis, aspartate => homoserine => threonine (M00018)
  Leucine biosynthesis, 2-oxoisovalerate => 2-oxoisocaproate (M00432)
  dTDP-L-Rha biosynthesis, Glc-1P => dTDP-L-Rha (M00793)
